Model Exported from COBRA Toolbox (emilpaulitz/PCM): MetaCyc:geranylgeranyl diphosphate biosynthesis
Organism: an organism or community that the file does not name
22 reactions and 10 genes.

1. geranylgeranyl pyrophosphate synthetase d0, EC 2.5.1.29
   [PR0101] Isopentenyl_diphosphate + [PR010301] trans_trans-Farnesyl_diphosphate + 11.6275 prot_Q76FS5 => Diphosphate, Pyrophosphate + Geranylgeranyl_diphosphate  (chloroplast)
   Genes: At1g17050
   Rhea 17653, 17654; KEGG R02061; MetaNetX MNXR198305

2. geranylgeranyl_pyrophosphate_synthetase_d0 (reversible), EC 2.5.1.29
   Diphosphate, Pyrophosphate + Geranylgeranyl_diphosphate + 11.6275 prot_Q76FS5 => [PR0101] Isopentenyl_diphosphate + [PR010301] trans_trans-Farnesyl_diphosphate  (chloroplast)
   Genes: At1g17050
   Rhea 17653, 17654; KEGG R02061; MetaNetX MNXR198305

3. geranylgeranyl pyrophosphate synthetase d0, EC 2.5.1.29
   [PR0101] Isopentenyl_diphosphate + [PR010301] trans_trans-Farnesyl_diphosphate + 7.85732 prot_G00474 + 7.39722 prot_G01089 => Diphosphate, Pyrophosphate + Geranylgeranyl_diphosphate  (chloroplast)
   Genes: ATws_4_2G18620 and ATws_4_4G45660
   Rhea 17653, 17654; KEGG R02061; MetaNetX MNXR198305

4. geranylgeranyl_pyrophosphate_synthetase_d0 (reversible), EC 2.5.1.29
   Diphosphate, Pyrophosphate + Geranylgeranyl_diphosphate + 7.85732 prot_G00474 + 7.39722 prot_G01089 => [PR0101] Isopentenyl_diphosphate + [PR010301] trans_trans-Farnesyl_diphosphate  (chloroplast)
   Genes: ATws_4_2G18620 and ATws_4_4G45660
   Rhea 17653, 17654; KEGG R02061; MetaNetX MNXR198305

5. geranylgeranyl pyrophosphate synthetase d0, EC 2.5.1.29
   [PR0101] Isopentenyl_diphosphate + [PR010301] trans_trans-Farnesyl_diphosphate + 7.39722 prot_G01089 + 8.45076 prot_G01188 => Diphosphate, Pyrophosphate + Geranylgeranyl_diphosphate  (chloroplast)
   Genes: ATws_4_4G44030 and ATws_4_4G45660
   Rhea 17653, 17654; KEGG R02061; MetaNetX MNXR198305

6. geranylgeranyl_pyrophosphate_synthetase_d0 (reversible), EC 2.5.1.29
   Diphosphate, Pyrophosphate + Geranylgeranyl_diphosphate + 7.39722 prot_G01089 + 8.45076 prot_G01188 => [PR0101] Isopentenyl_diphosphate + [PR010301] trans_trans-Farnesyl_diphosphate  (chloroplast)
   Genes: ATws_4_4G44030 and ATws_4_4G45660
   Rhea 17653, 17654; KEGG R02061; MetaNetX MNXR198305

7. geranylgeranyl pyrophosphate synthetase d0, EC 2.5.1.29
   [PR0101] Isopentenyl_diphosphate + [PR010301] trans_trans-Farnesyl_diphosphate + 11.2293 prot_Q8S948 => Diphosphate, Pyrophosphate + Geranylgeranyl_diphosphate  (chloroplast)
   Genes: At1g78510
   Rhea 17653, 17654; KEGG R02061; MetaNetX MNXR198305

8. geranylgeranyl_pyrophosphate_synthetase_d0 (reversible), EC 2.5.1.29
   Diphosphate, Pyrophosphate + Geranylgeranyl_diphosphate + 11.2293 prot_Q8S948 => [PR0101] Isopentenyl_diphosphate + [PR010301] trans_trans-Farnesyl_diphosphate  (chloroplast)
   Genes: At1g78510
   Rhea 17653, 17654; KEGG R02061; MetaNetX MNXR198305

9. geranylgeranyl pyrophosphate synthetase d0, EC 2.5.1.29
   [PR0101] Isopentenyl_diphosphate + [PR010301] trans_trans-Farnesyl_diphosphate + 7.85732 prot_G00474 => Diphosphate, Pyrophosphate + Geranylgeranyl_diphosphate  (chloroplast)
   Genes: ATws_4_2G18620
   Rhea 17653, 17654; KEGG R02061; MetaNetX MNXR198305

10. geranylgeranyl_pyrophosphate_synthetase_d0 (reversible), EC 2.5.1.29
   Diphosphate, Pyrophosphate + Geranylgeranyl_diphosphate + 7.85732 prot_G00474 => [PR0101] Isopentenyl_diphosphate + [PR010301] trans_trans-Farnesyl_diphosphate  (chloroplast)
   Genes: ATws_4_2G18620
   Rhea 17653, 17654; KEGG R02061; MetaNetX MNXR198305

11. geranylgeranyl pyrophosphate synthetase d0, EC 2.5.1.29
   [PR0101] Isopentenyl_diphosphate + [PR010301] trans_trans-Farnesyl_diphosphate + 8.15051 prot_G00762 => Diphosphate, Pyrophosphate + Geranylgeranyl_diphosphate  (chloroplast)
   Genes: ATws_4_3G23600
   Rhea 17653, 17654; KEGG R02061; MetaNetX MNXR198305

12. geranylgeranyl_pyrophosphate_synthetase_d0 (reversible), EC 2.5.1.29
   Diphosphate, Pyrophosphate + Geranylgeranyl_diphosphate + 8.15051 prot_G00762 => [PR0101] Isopentenyl_diphosphate + [PR010301] trans_trans-Farnesyl_diphosphate  (chloroplast)
   Genes: ATws_4_3G23600
   Rhea 17653, 17654; KEGG R02061; MetaNetX MNXR198305

13. geranylgeranyl pyrophosphate synthetase d0, EC 2.5.1.29
   [PR0101] Isopentenyl_diphosphate + [PR010301] trans_trans-Farnesyl_diphosphate + 8.12197 prot_G00910 => Diphosphate, Pyrophosphate + Geranylgeranyl_diphosphate  (chloroplast)
   Genes: ATws_4_3G23630
   Rhea 17653, 17654; KEGG R02061; MetaNetX MNXR198305

14. geranylgeranyl_pyrophosphate_synthetase_d0 (reversible), EC 2.5.1.29
   Diphosphate, Pyrophosphate + Geranylgeranyl_diphosphate + 8.12197 prot_G00910 => [PR0101] Isopentenyl_diphosphate + [PR010301] trans_trans-Farnesyl_diphosphate  (chloroplast)
   Genes: ATws_4_3G23630
   Rhea 17653, 17654; KEGG R02061; MetaNetX MNXR198305

15. geranylgeranyl pyrophosphate synthetase d0, EC 2.5.1.29
   [PR0101] Isopentenyl_diphosphate + [PR010301] trans_trans-Farnesyl_diphosphate + 8.18611 prot_G00840 => Diphosphate, Pyrophosphate + Geranylgeranyl_diphosphate  (chloroplast)
   Genes: ATws_4_3G23650
   Rhea 17653, 17654; KEGG R02061; MetaNetX MNXR198305

16. geranylgeranyl_pyrophosphate_synthetase_d0 (reversible), EC 2.5.1.29
   Diphosphate, Pyrophosphate + Geranylgeranyl_diphosphate + 8.18611 prot_G00840 => [PR0101] Isopentenyl_diphosphate + [PR010301] trans_trans-Farnesyl_diphosphate  (chloroplast)
   Genes: ATws_4_3G23650
   Rhea 17653, 17654; KEGG R02061; MetaNetX MNXR198305

17. geranylgeranyl pyrophosphate synthetase d0, EC 2.5.1.29
   [PR0101] Isopentenyl_diphosphate + [PR010301] trans_trans-Farnesyl_diphosphate + 8.05758 prot_G00763 => Diphosphate, Pyrophosphate + Geranylgeranyl_diphosphate  (chloroplast)
   Genes: ATws_4_3G38060
   Rhea 17653, 17654; KEGG R02061; MetaNetX MNXR198305

18. geranylgeranyl_pyrophosphate_synthetase_d0 (reversible), EC 2.5.1.29
   Diphosphate, Pyrophosphate + Geranylgeranyl_diphosphate + 8.05758 prot_G00763 => [PR0101] Isopentenyl_diphosphate + [PR010301] trans_trans-Farnesyl_diphosphate  (chloroplast)
   Genes: ATws_4_3G38060
   Rhea 17653, 17654; KEGG R02061; MetaNetX MNXR198305

19. geranylgeranyl pyrophosphate synthetase d0, EC 2.5.1.29
   [PR0101] Isopentenyl_diphosphate + [PR010301] trans_trans-Farnesyl_diphosphate + 8.19722 prot_G00678 => Diphosphate, Pyrophosphate + Geranylgeranyl_diphosphate  (chloroplast)
   Genes: ATws_4_3G38820
   Rhea 17653, 17654; KEGG R02061; MetaNetX MNXR198305

20. geranylgeranyl_pyrophosphate_synthetase_d0 (reversible), EC 2.5.1.29
   Diphosphate, Pyrophosphate + Geranylgeranyl_diphosphate + 8.19722 prot_G00678 => [PR0101] Isopentenyl_diphosphate + [PR010301] trans_trans-Farnesyl_diphosphate  (chloroplast)
   Genes: ATws_4_3G38820
   Rhea 17653, 17654; KEGG R02061; MetaNetX MNXR198305

21. geranylgeranyl pyrophosphate synthetase d0, EC 2.5.1.29
   [PR0101] Isopentenyl_diphosphate + [PR010301] trans_trans-Farnesyl_diphosphate + 8.45076 prot_G01188 => Diphosphate, Pyrophosphate + Geranylgeranyl_diphosphate  (chloroplast)
   Genes: ATws_4_4G44030
   Rhea 17653, 17654; KEGG R02061; MetaNetX MNXR198305

22. geranylgeranyl_pyrophosphate_synthetase_d0 (reversible), EC 2.5.1.29
   Diphosphate, Pyrophosphate + Geranylgeranyl_diphosphate + 8.45076 prot_G01188 => [PR0101] Isopentenyl_diphosphate + [PR010301] trans_trans-Farnesyl_diphosphate  (chloroplast)
   Genes: ATws_4_4G44030
   Rhea 17653, 17654; KEGG R02061; MetaNetX MNXR198305

Genes: At1g17050, ATws_4_2G18620, ATws_4_4G45660, ATws_4_4G44030, At1g78510, ATws_4_3G23600, ATws_4_3G23630, ATws_4_3G23650, ATws_4_3G38060, ATws_4_3G38820